One subsystem of KBase model GCF_000444995.1, a genome-scale metabolic model of Paracoccus aminophilus JCM 7686: 13 reactions and 25 genes.
The model file names no subsystems; reactions are grouped by the subsystem or pathway that their identifiers have in BiGG, VMH, KEGG or MetaCyc, so a group may be only a fragment of its pathway.

- L-Glutamine + Chorismate ⇌ L-Glutamate + ADC in the cytosol. chorismate:L-glutamine aminotransferase (EC 2.6.1.85), encoded by JCM7686_RS03595 or JCM7686_RS03595 or JCM7686_RS00755. KEGG R01716.
- ATP + L-Glutamate + Dihydropteroate → ADP + Phosphate + H+ + Dihydrofolate in the cytosol. 7,8-dihydropteroate:L-glutamate ligase (ADP-forming) (EC 6.3.2.12, 6.3.2.17), encoded by JCM7686_RS02535. KEGG R02237.
- ATP + L-Glutamate + Tetrahydrofolate → ADP + Phosphate + H+ + THF-L-glutamate in the cytosol. Tetrahydrofolate:L-glutamate gamma-ligase (ADP-forming) (EC 6.3.2.17), encoded by JCM7686_RS02535. KEGG R00942.
- ADC → Pyruvate + H+ + ABEE in the cytosol. 4-amino-4-deoxychorismate pyruvate-lyase (EC 4.1.3.38), encoded by JCM7686_RS00760. KEGG R05553.
- ABEE + 2-Amino-4-hydroxy-6-hydroxymethyl-7-8-dihydropteridinediphosphate → PPi + H+ + Dihydropteroate in the cytosol. 2-amino-4-hydroxy-6-hydroxymethyl-7,8-dihydropteridine-diphosphate:4-aminobenzoate 2-amino-4-hydroxydihydropteridine-6-methenyltransferase (EC 2.5.1.15), encoded by JCM7686_RS13115. KEGG R03067.
- ABEE + 6-hydroxymethyl dihydropterin ⇌ H2O + Dihydropteroate in the cytosol. 2-amino-4-hydroxy-6-hydroxymethyl-7,8-dihydropteridine:4-aminobenzoate 2-amino-4-hydroxydihydropteridine-6-methenyltransferase (EC 2.5.1.15), encoded by JCM7686_RS13115. KEGG R03066.
- H2O + GTP → Formamidopyrimidine nucleoside triphosphate in the cytosol. GTP 8,9-hydrolase (EC 3.5.4.16), encoded by JCM7686_RS04570. KEGG R00428.
- H2O + Formamidopyrimidine nucleoside triphosphate ⇌ Formate + H+ + 2,5-Diaminopyrimidine nucleoside triphosphate in the cytosol. formamidopyrimidine nucleoside triphosphate amidohydrolase (EC 3.5.4.16), encoded by JCM7686_RS04570. KEGG R05046.
- 2,5-Diaminopyrimidine nucleoside triphosphate ⇌ 2,5-Diamino-6-(5'-triphosphoryl-3',4'-trihydroxy-2'-oxopentyl)- amino-4-oxopyrimidine in the cytosol. 2,5-Diaminopyrimidine nucleoside triphosphate mutase (EC 3.5.4.16), encoded by JCM7686_RS04570. KEGG R05048.
- 2,5-Diamino-6-(5'-triphosphoryl-3',4'-trihydroxy-2'-oxopentyl)- amino-4-oxopyrimidine → H2O + 7,8-Dihydroneopterin 3'-triphosphate in the cytosol. 2-Amino-4-hydroxy-6-(erythro-1,2,3-trihydroxypropyl) dihydropteridine triphosphate hydrolase (EC 3.5.4.16), encoded by JCM7686_RS04570. KEGG R04639.
- 3 H2O + 7,8-Dihydroneopterin 3'-triphosphate → 3 Phosphate + 3 H+ + Dihydroneopterin in the cytosol. 2-Amino-4-hydroxy-6-(erythro-1,2,3-trihydroxypropyl) dihydropteridine triphosphate phosphohydrolase (alkaline optimum) (EC 3.1.3.1), encoded by JCM7686_RS17515 and JCM7686_RS23510 and JCM7686_RS08810 and JCM7686_RS23695 and JCM7686_RS21155 and JCM7686_RS23600 and JCM7686_RS11145 and JCM7686_RS02005 and JCM7686_RS16995 and JCM7686_RS16045 and JCM7686_RS15900 and JCM7686_RS15935 and JCM7686_RS23665 and JCM7686_RS23700 and JCM7686_RS16820 and JCM7686_RS15700 and JCM7686_RS19890. KEGG R04620.
- Dihydroneopterin ⇌ Glycolaldehyde + 6-hydroxymethyl dihydropterin in the cytosol. 2-amino-4-hydroxy-6-(D-erythro-1,2,3-trihydroxypropyl)-7,8-dihydropteridine glycolaldehyde-lyase (EC 4.1.2.25), encoded by JCM7686_RS13120. KEGG R03504.
- ATP + 6-hydroxymethyl dihydropterin ⇌ AMP + H+ + 2-Amino-4-hydroxy-6-hydroxymethyl-7-8-dihydropteridinediphosphate in the cytosol. ATP:2-amino-4-hydroxy-6-hydroxymethyl-7,8-dihydropteridine 6'-pyrophosphotransferase (EC 2.7.6.3), encoded by JCM7686_RS09745. KEGG R03503.

Subsystem: Folate biosynthesis